KBase model GCF_000014525.1: Alanine, aspartate and glutamate metabolism
Organism: Lacticaseibacillus paracasei ATCC 334
12 reactions and 11 genes.
The model file names no subsystems; reactions are grouped by the subsystem or pathway that their identifiers have in BiGG, VMH, KEGG or MetaCyc, so a group may be only a fragment of its pathway.

1. Succinate-semialdehyde:NAD+ oxidoreductase (rxn00508_c0), EC 1.2.1.16, 1.2.1.24
   H2O + NAD + 4-Oxobutanoate <-> NADH + Succinate + 2 H+  (cytosol)
   Genes: LSEI_2278
   KEGG R00713

2. L-Alanine:NAD+ oxidoreductase (deaminating) (rxn00278_c0), EC 1.4.1.1
   H2O + NAD + L-Alanine <-> NADH + NH3 + Pyruvate + H+  (cytosol)
   Genes: LSEI_2182
   KEGG R00396

3. L-Alanine:glyoxylate aminotransferase (rxn00272_c0), EC 2.6.1.44
   L-Alanine + Glyoxalate -> Pyruvate + Glycine  (cytosol)
   KEGG R00369

4. 2-(Nomega-L-arginino)succinate arginine-lyase (fumarate-forming) (rxn00802_c0), EC 4.3.2.1
   L-Argininosuccinate <-> L-Arginine + Fumarate  (cytosol)
   Genes: LSEI_2812
   KEGG R01086

5. L-Aspartate ammonia-lyase (rxn00347_c0), EC 3.5.1.38, 4.3.1.1
   L-Aspartate <-> NH3 + Fumarate  (cytosol)
   Genes: LSEI_2863
   KEGG R00490

6. L-glutamine:D-fructose-6-phosphate isomerase (deaminating) (rxn00555_c0), EC 2.6.1.16
   L-Glutamine + D-fructose-6-phosphate <-> L-Glutamate + D-Glucosamine phosphate  (cytosol)
   Genes: LSEI_1019
   KEGG R00768

7. L-Glutamate:ammonia ligase (ADP-forming) (rxn00187_c0), EC 6.3.1.2
   ATP + NH3 + L-Glutamate -> ADP + Phosphate + L-Glutamine + H+  (cytosol)
   Genes: LSEI_1652
   KEGG R00253

8. L-Glutamate:NADP+ oxidoreductase (transaminating) (rxn00085_c0), EC 1.4.1.13
   NADP + 2 L-Glutamate <-> NADPH + 2-Oxoglutarate + L-Glutamine + H+  (cytosol)
   Genes: LSEI_2556 and LSEI_2555
   KEGG R00114

9. L-Aspartate:2-oxoglutarate aminotransferase (rxn00260_c0), EC 2.6.1.1
   2-Oxoglutarate + L-Aspartate <-> L-Glutamate + Oxaloacetate  (cytosol)
   Genes: LSEI_1486
   KEGG R00355

10. L-aspartate:L-glutamine amido-ligase (AMP-forming) (rxn00416_c0), EC 6.3.5.4
   H2O + ATP + L-Aspartate + L-Glutamine -> PPi + AMP + L-Glutamate + 2 H+ + L-Asparagine  (cytosol)
   KEGG R00578

11. L-Asparagine amidohydrolase (rxn00342_c0), EC 3.5.1.1, 3.5.1.38
   H2O + L-Asparagine -> NH3 + L-Aspartate  (cytosol)
   Genes: LSEI_2253
   KEGG R00485

12. L-Citrulline:L-aspartate ligase (AMP-forming) (rxn01434_c0), EC 6.3.4.5
   ATP + L-Aspartate + Citrulline <-> PPi + AMP + 2 H+ + L-Argininosuccinate  (cytosol)
   Genes: LSEI_2811
   KEGG R01954

Genes: LSEI_2812, LSEI_1019, LSEI_2278, LSEI_1652, LSEI_2182, LSEI_1486, LSEI_2811, LSEI_2556, LSEI_2555, LSEI_2253, LSEI_2863